One subsystem of AGORA2 Streptococcus mutans TCI 228, a genome-scale metabolic model of Streptococcus mutans TCI 228, version 2.01: 4 reactions and 9 genes.

1. Oxaloacetate Decarboxylase, EC 1.1.1.38, 1.1.1.40, 4.1.1.-, 4.1.1.3
   proton + Oxaloacetate → Carbon dioxide + Pyruvate  (cytosol)
   Genes: KAG_RS0104510 or KAG_RS0104475 or KAG_RS0104480 or (KAG_RS0104090 or WP_002277988.1)

2. ATP:(R)-Glycerate 3-Phosphotransferase Ec:2.7.1.31
   ATP + D-glycerate → 3-Phospho-D-glycerate + ADP + proton  (cytosol)
   Genes: (KAG_RS0105505 or WP_019318860.1) or KAG_RS0104170

3. Isocitrate:NADP+ Oxidoreductase (Decarboxylating) Ec:1.1.1.42
   Isocitrate + Nicotinamide adenine dinucleotide phosphate ⇌ oxalatosuccinate(3-) + proton + Nicotinamide adenine dinucleotide phosphate - reduced  (cytosol)
   Genes: KAG_RS0102960

4. Oxalosuccinate:NADP+ Oxidoreductase (Decarboxylating) Ec:1.1.1.42
   oxalatosuccinate(3-) + proton → 2-Oxoglutarate + Carbon dioxide  (cytosol)
   Genes: KAG_RS0102960

Genes: KAG_RS0104510, KAG_RS0104475, KAG_RS0104480, KAG_RS0104090, WP_002277988.1, KAG_RS0102960, KAG_RS0105505, WP_019318860.1, KAG_RS0104170

Subsystem: Unassigned